Path2Models BMID000000142773: Benzoate degradation
Organism: Nostoc sp. PCC 7107
3 reactions and 4 genes.
The model assigns no subsystems; reactions are grouped by the KEGG pathway of their KEGG reaction, so a group may be only a fragment of its pathway. Arrows are two-way because the pipeline did not curate directions.

reaction | equation | compartment | EC | gene rule | PMID
MNXR228_i: 4-Carboxymuconolactone carboxy-lyase | H(+) + 2-(carboxylatomethyl)-5-oxo-2,5-dihydro-2-furoate(2-) ⇌ CO(2) + 5-oxo-4,5-dihydro-2-furylacetate | intracellular | 4.1.1.44 | Nos7107_3193 | -
MNXR5688_i: (S)-3-Hydroxybutanoyl-CoA:NADP+ oxidoreductase | H(+) + acetoacetyl-CoA(4-) + NADPH ⇌ (S)-3-hydroxybutanoyl-CoA(4-) + NADP(+) | intracellular | 1.1.1.157, 1.1.1.35 | Nos7107_3474 | -
MNXR59574_i: R03966 | (3E)-2-oxohex-3-enedioate ⇌ (3E)-2-oxohex-3-enedioate | intracellular | 5.3.2.-, 5.3.2.6 | Nos7107_0757 or Nos7107_0988 | -

Genes: Nos7107_3193, Nos7107_3474, Nos7107_0757, Nos7107_0988